One subsystem of L_lactis_3A (DriesClose/Validation-PaRMMoSaHN), a genome-scale metabolic model of an organism or community that the file does not name: 4 reactions and 5 genes.

1. 5-phosphoribosylamine:diphosphate phospho-alpha-D-ribosyltransferase (glutamate-amidating), EC 2.4.2.14
   H2O + L-Glutamine + PRPP -> PPi + H+ + L-Glutamate + 5-Phosphoribosylamine  (cytosol)
   Genes: EABAIN_07890

2. 5-Phospho-D-ribosylamine:glycine ligase (ADP-forming), EC 6.3.4.13, 6.3.1.3
   ATP + Glycine + 5-Phosphoribosylamine -> Phosphate + H+ + ADP + GAR  (cytosol)
   Genes: EABAIN_07815

3. 5'-Phosphoribosylformylglycinamide:L-glutamine amido-ligase (ADP-forming), EC 6.3.5.3
   H2O + ATP + L-Glutamine + N-Formyl-GAR -> Phosphate + H+ + ADP + L-Glutamate + 5'-Phosphoribosylformylglycinamidine  (cytosol)
   Genes: EABAIN_07900 and EABAIN_07905

4. 2-(Formamido)-N1-(5-phosphoribosyl)acetamidine cyclo-ligase (ADP-forming), EC 6.3.3.1
   ATP + 5'-Phosphoribosylformylglycinamidine -> Phosphate + H+ + ADP + AIR  (cytosol)
   Genes: EABAIN_07865

Subsystem: 5-aminoimidazole ribonucleotide biosynthesis II